# De Novo Triacylglycerol Biosynthesis TG(a-25:0/i-22:0/12:0) (SMP0147263)

Organism: Mus musculus
Category: Metabolite Pathway / Metabolic

## Summary
A triglyceride (TG, triacylglycerol, TAG, or triacylglyceride) is an ester derived from glycerol and three fatty acids. Triglycerides are the main constituents of body fat in humans and other animals, as well as vegetable fat. They are also present in the blood to enable the bidirectional transference of adipose fat and blood glucose from the liver, and are a major component of human skin oils. (Wikipedia) De novo biosynthesis of triglycerides is also known as the phosphatidic acid pathway, and it is mainly associated with the liver and adipose tissue. All membrane-localized enzymes are coloured dark green in the image. First, dihydroxyacetone phosphate (or glycerone phosphate) from glycolysis is used by the cytosolic enzyme glycerol-3-phosphate dehydrogenase [NAD(+)] to synthesize sn-glycerol 3-phosphate. Second, the mitochondrial outer membrane enzyme glycerol-3-phosphate acyltransferase esterifies an acyl-group to the sn-1 position of sn-glycerol 3-phosphate to form 1-acyl-sn-glycerol 3-phosphate (lysophosphatidic acid or LPA). The next three steps are localized to the endoplasmic reticulum membrane. The enzyme 1-acyl-sn-glycerol-3-phosphate acyltransferase converts LPA into phosphatidic acid (1,2-diacyl-sn-glycerol 3-phosphate) by esterifying an acyl-group to the sn-2 position of the glycerol backbone. Next, magnesium-dependent phosphatidate phosphatase catalyzes the conversion of phosphatidic acid into diacylglycerol. Last, the enzyme diacylglycerol O-acyltransferase synthesizes triacylglycerol from diacylglycerol and a fatty acyl-CoA.

## Reactions among these elements
1. Dihydroxyacetone phosphate + NADH => Glycerol 3-phosphate + NAD; enzyme: Glycerol-3-phosphate dehydrogenase [NAD(+)], cytoplasmic (Gpd1)
2. Anteisopentacosanoyl-CoA + Glycerol 3-phosphate => Coenzyme A + LysoPA(a-25:0/0:0); enzyme: Glycerol-3-phosphate acyltransferase (Gpam)
3. LysoPA(a-25:0/0:0) + Isodocosanoyl-CoA => Coenzyme A + PA(a-25:0/i-22:0); enzyme: 1-Acyl-sn-glycerol-3-phosphate acyltransferase (Agpat2)
4. PA(a-25:0/i-22:0) + Water => DG(a-25:0/i-22:0/0:0) + Phosphate; enzyme: Phosphatidate phosphatase (Lpin1)
5. DG(a-25:0/i-22:0/0:0) + Lauroyl-CoA => TG(a-25:0/i-22:0/12:0) + Coenzyme A; enzyme: Diacylglycerol O-acyltransferase

## Proteins
Glycerol-3-phosphate dehydrogenase [NAD(+)], cytoplasmic (Gpd1, P13707)

## Metabolites
Anteisopentacosanoyl-CoA; Coenzyme A; DG(a-25:0/i-22:0/0:0); Dihydroxyacetone phosphate; Glycerol 3-phosphate; Hydrogen Ion; Isodocosanoyl-CoA; Lauroyl-CoA; LysoPA(a-25:0/0:0); NAD; NADH; PA(a-25:0/i-22:0); Phosphate; TG(a-25:0/i-22:0/12:0); Water

## References
PMID 3027100, PMID 3755721, PMID 3015943, PMID 1721057, PMID 16682971, PMID 16141072, PMID 9299423, PMID 14656967, PMID 15367102, PMID 11792863, PMID 11138012, PMID 9789033